One subsystem of bin35.mdl (vicru93/Community-scale-metabolic-modelling-in-AD), a genome-scale metabolic model of an organism or community that the file does not name: 16 reactions and 19 genes.
The model file names no subsystems; reactions are grouped by the subsystem or pathway that their identifiers have in BiGG, VMH, KEGG or MetaCyc, so a group may be only a fragment of its pathway.

reaction | equation | compartment | EC | gene rule | PMID
acetyl-CoA:L-serine O-acetyltransferase | Acetyl-CoA + L-Serine => CoA + O-Acetyl-L-serine | cytosol | 2.3.1.30 | bin35.fa_assembly.RAST.CDS.27_mRNA and bin35.fa_assembly.RAST.CDS.27 | -
O3-acetyl-L-serine:hydrogen-sulfide 2-amino-2-carboxyethyltransferase | H2S + O-Acetyl-L-serine => Acetate + L-Cysteine | cytosol | 2.5.1.65, 2.5.1.47 | bin35.fa_assembly.RAST.CDS.2290 and bin35.fa_assembly.RAST.CDS.2290_mRNA | -
L-Cysteine:2-oxoglutarate aminotransferase | 2-Oxoglutarate + L-Cysteine <=> L-Glutamate + Mercaptopyruvate | cytosol | 2.6.1.3, 2.6.1.1 | bin35.fa_assembly.RAST.CDS.1991 and bin35.fa_assembly.RAST.CDS.1886 and bin35.fa_assembly.RAST.CDS.357 and bin35.fa_assembly.RAST.CDS.1991_mRNA and bin35.fa_assembly.RAST.CDS.357_mRNA | -
L-Cysteate:2-oxoglutarate aminotransferase | 2-Oxoglutarate + L-Cysteate <=> L-Glutamate + 3-Sulfopyruvate | cytosol | 2.6.1.1 | bin35.fa_assembly.RAST.CDS.1991 and bin35.fa_assembly.RAST.CDS.1886 and bin35.fa_assembly.RAST.CDS.357 and bin35.fa_assembly.RAST.CDS.1991_mRNA and bin35.fa_assembly.RAST.CDS.357_mRNA | -
(R)-2-hydroxyacid:NAD+ oxidoreductase | NAD + (2R)-3-Sulfolactate <=> NADH + H+ + 3-Sulfopyruvate | cytosol | 1.1.1.272, 1.1.1.337 | bin35.fa_assembly.RAST.CDS.1824 and bin35.fa_assembly.RAST.CDS.1824_mRNA | -
O-Succinyl-L-homoserine succinate-lyase (adding cysteine) | L-Cysteine + O-Succinyl-L-homoserine => Succinate + H+ + (2R)-2-azaniumyl-4-{[(2R)-2-azaniumyl-2-carboxylatoethyl]sulfanyl}butanoate | cytosol | 2.5.1.48, 4.2.99.9 | bin35.fa_assembly.RAST.CDS.273 | -
S-Adenosyl-L-homocysteine homocysteinylribohydrolase | H2O + S-Adenosyl-homocysteine <=> Adenine + S-Ribosylhomocysteine | cytosol | 3.2.2.9 | bin35.fa_assembly.RAST.CDS.1526 | -
Methylthioadenosine methylthioribohydrolase | H2O + 5-Methylthioadenosine <=> Adenine + 5-Methylthio-D-ribose | cytosol | 3.2.2.9, 3.2.2.16 | bin35.fa_assembly.RAST.CDS.1526 | -
O-acetyl-L-homoserine:hydrogen sulfide S-(3-amino-3-carboxypropyl)transferase | H2S + O-Acetyl-L-homoserine => Acetate + Homocysteine | cytosol | 4.2.99.10, 2.5.1.49 | bin35.fa_assembly.RAST.CDS.273 | -
5-Methyltetrahydrofolate:L-homocysteine S-methyltransferase | Homocysteine + 5-Methyltetrahydrofolate <=> L-Methionine + Tetrahydrofolate | cytosol | 2.1.1.13 | bin35.fa_assembly.RAST.CDS.732_mRNA and bin35.fa_assembly.RAST.CDS.732 | -
L-methionine:oxidized-thioredoxin S-oxidoreductase | H2O + L-Methionine + trdox <=> L-Methionine S-oxide + trdrd | cytosol | 1.8.4.14, 1.8.4.13 | bin35.fa_assembly.RAST.CDS.1186_mRNA and bin35.fa_assembly.RAST.CDS.1186 | -
O-acetyl-L-homoserine acetate-lyase (L-homocysteine forming) | H2S2O3 + O-Acetyl-L-homoserine + trdrd => Acetate + H+ + Sulfite + Homocysteine + trdox | cytosol | - | bin35.fa_assembly.RAST.CDS.273 | -
Succinyl-CoA:L-homoserine O-succinyltransferase | Succinyl-CoA + L-Homoserine => CoA + O-Succinyl-L-homoserine | cytosol | 2.3.1.46 | bin35.fa_assembly.RAST.CDS.274 and bin35.fa_assembly.RAST.CDS.274_mRNA | -
O4-succinyl-L-homoserine:hydrogen sulfide S-(3-amino-3-carboxypropyl)transferase | H2S + O-Succinyl-L-homoserine => Succinate + Homocysteine | cytosol | 2.5.1.-, 2.5.1.48 | bin35.fa_assembly.RAST.CDS.273 | -
S-adenosyl-L-methionine carboxy-lyase [(5-deoxy-5-adenosyl)(3-aminopropyl)methylsulfonium-forming] | S-Adenosyl-L-methionine + H+ => CO2 + S-Adenosylmethioninamine | cytosol | 4.1.1.50 | - | -
S-Adenosylmethioninamine:putrescine 3-aminopropyltransferase | S-Adenosylmethioninamine + Putrescine => H+ + 5-Methylthioadenosine + Spermidine | cytosol | 2.5.1.16 | - | -

Subsystem: Cysteine and methionine metabolism